# Cardiolipin Biosynthesis CL(10:0/i-13:0/i-14:0/i-16:0) (SMP0180906, PW182598)

Organism: Homo sapiens
Category: Metabolite Pathway / Metabolic

## Summary
Cardiolipin (CL) is an important component of the inner mitochondrial membrane where it constitutes about 20% of the total lipid composition. It is essential for the optimal function of numerous enzymes that are involved in mitochondrial energy metabolism (Wikipedia). Cardiolipin biosynthesis occurs mainly in the mitochondria, but there also exists an alternative synthesis route for CDP-diacylglycerol that takes place in the endoplasmic reticulum. This second route may supplement this pathway. All membrane-localized enzymes are coloured dark green in the image. First, dihydroxyacetone phosphate (or glycerone phosphate) from glycolysis is used by the cytosolic enzyme glycerol-3-phosphate dehydrogenase [NAD(+)] to synthesize sn-glycerol 3-phosphate. Second, the mitochondrial outer membrane enzyme glycerol-3-phosphate acyltransferase esterifies an acyl-group to the sn-1 position of sn-glycerol 3-phosphate to form 1-acyl-sn-glycerol 3-phosphate (lysophosphatidic acid or LPA). Third, the enzyme 1-acyl-sn-glycerol-3-phosphate acyltransferase converts LPA into phosphatidic acid (PA or 1,2-diacyl-sn-glycerol 3-phosphate) by esterifying an acyl-group to the sn-2 position of the glycerol backbone. PA is then transferred to the inner mitochondrial membrane to continue cardiolipin synthesis. Fourth, magnesium-dependent phosphatidate cytidylyltransferase catalyzes the conversion of PA into CDP-diacylglycerol. Fifth, CDP-diacylglycerol--glycerol-3-phosphate 3-phosphatidyltransferase synthesizes phosphatidylglycerophosphate (PGP). Sixth, phosphatidylglycerophosphatase and protein-tyrosine phosphatase dephosphorylates PGP to form phosphatidylglycerol (PG). Last, cardiolipin synthase catalyzes the synthesis of cardiolipin by transferring a phosphatidyl group from a second CDP-diacylglycerol to PG. It requires a divalent metal cation cofactor.

## Proteins
Glycerol-3-phosphate dehydrogenase [NAD(+)], cytoplasmic (GPD1, P21695); 1-Acyl-sn-glycerol-3-phosphate acyltransferase epsilon (AGPAT5, Q9NUQ2); Phosphatidate cytidylyltransferase 2 (CDS2, O95674); CDP-diacylglycerol--glycerol-3-phosphate 3-phosphatidyltransferase, mitochondrial (PGS1, Q32NB8); Phosphatidylglycerophosphatase and protein-tyrosine phosphatase 1 (PTPMT1, Q8WUK0); Cardiolipin synthase (CRLS1, Q9UJA2); Glycerol-3-phosphate acyltransferase

## Genes in the diagram
GPAM

## Metabolites
CDP-DG(i-14:0/i-16:0); Coenzyme A; Cytidine monophosphate; Cytidine triphosphate; Decanoyl-CoA; Dihydroxyacetone phosphate; Glycerol 3-phosphate; Hydrogen Ion; Isotridecanoyl-CoA; LysoPA(10:0/0:0); NAD; NADH; PA(10:0/i-13:0); PG(16:0/16:0); Phosphate; Pyrophosphate; Water

## Reactions among these elements
1. Dihydroxyacetone phosphate + NADH => Glycerol 3-phosphate + NAD; enzyme: Glycerol-3-phosphate dehydrogenase [NAD(+)], cytoplasmic (GPD1)
2. Decanoyl-CoA + Glycerol 3-phosphate => Coenzyme A + LysoPA(10:0/0:0); enzyme: Glycerol-3-phosphate acyltransferase (GPAM), glycerol-3-phosphate acyltransferase
3. LysoPA(10:0/0:0) + Isotridecanoyl-CoA => Coenzyme A + PA(10:0/i-13:0); enzyme: 1-Acyl-sn-glycerol-3-phosphate acyltransferase epsilon

## References
PMID 16678169, PMID 21173190, PMID 22409430, PMID 18238778, PMID 16460752, PMID 24549054, PMID 7772607, PMID 14702039, PMID 17974005